pviv (Chenmengpin/computational-biology): Phospholipid Metabolism;Utilization of phospholipids
Organism: an organism or community that the file does not name
8 reactions and 7 genes.

1. lysophospholipase (lysophosphatidylcholine,  C16:0)
   H2O + lysophosphatidylcholine(plasmodium,C16:0) -> sn-Glycero-3-phosphocholine + H+ + Hexadecanoate(n-C16:0)  (cytosol)
   Genes: PVX_088010 or PVX_112700 or PVX_096960 or PVX_097560 or PVX_203290 or PVX_088015 or PVX_090280

2. lysophospholipase (C18:1)
   H2O + lysophosphatidylcholine(plasmodium,C18:1) -> sn-Glycero-3-phosphocholine + H+ + octadecenoate(n-C18:1)  (cytosol)
   Genes: PVX_088010 or PVX_112700 or PVX_096960 or PVX_097560 or PVX_203290 or PVX_088015 or PVX_090280

3. lysophospholipase (C18:w)
   H2O + lysophosphatidylcholine(plasmodium,C18:2) -> sn-Glycero-3-phosphocholine + H+ + linoleicacid(allcisC18:2)n-6  (cytosol)
   Genes: PVX_088010 or PVX_112700 or PVX_096960 or PVX_097560 or PVX_203290 or PVX_088015 or PVX_090280

4. lysophospholipase (C20:4)
   H2O + lysophosphatidylcholine(plasmodium,C20:4) -> arachidonicacid + sn-Glycero-3-phosphocholine + H+  (cytosol)
   Genes: PVX_088010 or PVX_112700 or PVX_096960 or PVX_097560 or PVX_203290 or PVX_088015 or PVX_090280

5. lysophospholipase (lysophosphatidylethanolamine, C16:0)
   H2O + lysophosphatidylethanolamine(plasmodium,C16:0) -> sn-Glycero-3-phosphoethanolamine + H+ + Hexadecanoate(n-C16:0)  (cytosol)
   Genes: PVX_088010 or PVX_112700 or PVX_096960 or PVX_097560 or PVX_203290 or PVX_088015 or PVX_090280

6. lysophospholipase (lysophosphatidylethanolamine, C18:1)
   H2O + lysophosphatidylethanolamine(plasmodium,C18:1) -> sn-Glycero-3-phosphoethanolamine + H+ + octadecenoate(n-C18:1)  (cytosol)
   Genes: PVX_088010 or PVX_112700 or PVX_096960 or PVX_097560 or PVX_203290 or PVX_088015 or PVX_090280

7. lysophospholipase (lysophosphatidylethanolamine, C18:2)
   H2O + lysophosphatidylethanolamine(plasmodium,C18:2) -> sn-Glycero-3-phosphoethanolamine + H+ + linoleicacid(allcisC18:2)n-6  (cytosol)
   Genes: PVX_088010 or PVX_112700 or PVX_096960 or PVX_097560 or PVX_203290 or PVX_088015 or PVX_090280

8. lysophospholipase (lysophosphatidylethanolamine, C20:4)
   H2O + lysophosphatidylethanolamine(plasmodium,C20:4) -> arachidonicacid + sn-Glycero-3-phosphoethanolamine + H+  (cytosol)
   Genes: PVX_088010 or PVX_112700 or PVX_096960 or PVX_097560 or PVX_203290 or PVX_088015 or PVX_090280